One subsystem of HB (cumbof/muODE), a genome-scale metabolic model of an organism or community that the file does not name: 21 reactions and 3 genes.

1. Succinyl-CoA:acetyl-CoA C-acyltransferase, EC 2.3.1.16, 2.3.1.9
   CoA + 3-Oxoadipyl-CoA → Acetyl-CoA + Succinyl-CoA  (cytosol)
   Genes: DS996842_1_126 or DS996842_1_127

2. Acetyl-CoA:acetyl-CoA C-acetyltransferase, EC 2.3.1.16, 2.3.1.9
   2 Acetyl-CoA ⇌ CoA + Acetoacetyl-CoA  (cytosol)
   Genes: DS996842_1_126 or DS996842_1_127

3. (S)-3-Hydroxybutanoyl-CoA:NADP+ oxidoreductase, EC 1.1.1.157
   2 H+ + NADPH + Acetoacetyl-CoA → NADP + 3-Hydroxybutanoyl-CoA  (cytosol)
   Genes: DS996842_1_131

4. acetyl-CoA:propanoyl-CoA 2-C-acetyltransferase, EC 2.3.1.16, 2.3.1.9
   Acetyl-CoA + Propionyl-CoA ⇌ CoA + 2-Methylacetoacetyl-CoA  (cytosol)
   Genes: DS996842_1_126 or DS996842_1_127

5. butanoyl-CoA:acetyl-CoA C-butanoyltransferase, EC 2.3.1.16, 2.3.1.9
   Acetyl-CoA + Butyryl-CoA ⇌ CoA + 3-Oxohexanoyl-CoA  (cytosol)
   Genes: DS996842_1_126 or DS996842_1_127

6. Octanoyl-CoA:acetyl-CoA C-acyltransferase, EC 2.3.1.16, 2.3.1.9
   Acetyl-CoA + Octanoyl-CoA ⇌ CoA + 3-Oxodecanoyl-CoA  (cytosol)
   Genes: DS996842_1_126 or DS996842_1_127

7. myristoyl-CoA:acetylCoA C-myristoyltransferase, EC 2.3.1.16, 2.3.1.9
   Acetyl-CoA + Myristoyl-CoA ⇌ CoA + 3-Oxopalmitoyl-CoA  (cytosol)
   Genes: DS996842_1_126 or DS996842_1_127

8. Decanoyl-CoA:acetyl-CoA C-acyltransferase, EC 2.3.1.16, 2.3.1.9
   Acetyl-CoA + Decanoyl-CoA ⇌ CoA + 3-Oxododecanoyl-CoA  (cytosol)
   Genes: DS996842_1_126 or DS996842_1_127

9. Hexanoyl-CoA:acetyl-CoA C-acyltransferase, EC 2.3.1.16, 2.3.1.9
   Acetyl-CoA + Hexanoyl-CoA ⇌ CoA + 3-Oxooctanoyl-CoA  (cytosol)
   Genes: DS996842_1_126 or DS996842_1_127

10. rxn03796, EC 2.3.1.16, 2.3.1.9
   CoA + Benzoyl acetyl-CoA ⇌ H+ + Acetyl-CoA + Benzoyl-CoA  (cytosol)
   Genes: DS996842_1_126 or DS996842_1_127

11. Acyl-CoA:acetyl-CoA C-acyltransferase, EC 2.3.1.16, 2.3.1.9
   Acetyl-CoA + Acyl-CoA ⇌ CoA + 3-Oxoacyl-CoA  (cytosol)
   Genes: DS996842_1_126 or DS996842_1_127

12. Lauroyl-CoA:acetyl-CoA C-acyltransferase, EC 2.3.1.16, 2.3.1.9
   Acetyl-CoA + Lauroyl-CoA ⇌ CoA + 3-Oxotetradecanoyl-CoA  (cytosol)
   Genes: DS996842_1_126 or DS996842_1_127

13. rxn07681, EC 2.3.1.16, 2.3.1.9
   Acetyl-CoA + OPC6-CoA ⇌ CoA + 3-Oxo-OPC8-CoA  (cytosol)
   Genes: DS996842_1_126 or DS996842_1_127

14. rxn07685, EC 2.3.1.16, 2.3.1.9
   Acetyl-CoA + OPC4-CoA ⇌ CoA + 3-Oxo-OPC6-CoA  (cytosol)
   Genes: DS996842_1_126 or DS996842_1_127

15. rxn07689, EC 2.3.1.16, 2.3.1.9
   Acetyl-CoA + (+)-7-Isojasmonic acid CoA ⇌ CoA + 3-Oxo-OPC4-CoA  (cytosol)
   Genes: DS996842_1_126 or DS996842_1_127

16. rxn07727, EC 2.3.1.16, 2.3.1.9
   Acetyl-CoA + (4Z,7Z,10Z,13Z,16Z,19Z)-Docosahexaenoyl-CoA ⇌ CoA + (6Z,9Z,12Z,15Z,18Z,21Z)-3-Oxotetracosahexa-6,9,12,15,18,21-enoyl-CoA  (cytosol)
   Genes: DS996842_1_126 or DS996842_1_127

17. rxn07743, EC 2.3.1.16, 2.3.1.9
   Acetyl-CoA + (4Z,7Z,10Z,13Z,16Z)-Docosapentaenoyl-CoA ⇌ CoA + (6Z,9Z,12Z,15Z,18Z)-3-Oxotetracosapenta-6,9,12,15,18-enoyl-CoA  (cytosol)
   Genes: DS996842_1_126 or DS996842_1_127

18. 7-methyl-3-oxo-6-octenoyl-CoA:acetyl-CoA C-acyltransferase, EC 2.3.1.16, 2.3.1.9
   CoA + 7-Methyl-3-oxo-6-octenoyl-CoA ⇌ Acetyl-CoA + 5-Methylhex-4-enoyl-CoA  (cytosol)
   Genes: DS996842_1_126 or DS996842_1_127

19. 3-methylcrotonyl-CoA:acetyl-CoA C-acyltransferase, EC 2.3.1.16, 2.3.1.9
   CoA + 5-Methyl-3-oxo-4-hexenoyl-CoA ⇌ H+ + Acetyl-CoA + Dimethylacryloyl-CoA  (cytosol)
   Genes: DS996842_1_126 or DS996842_1_127

20. acetyl-CoA C-acyltransferase, putative / 3-ketoacyl-CoA thiolase, putative, EC 2.3.1.16, 2.3.1.9
   CoA + 3alpha,7alpha-Dihydroxy-5beta-24-oxocholestanoyl-CoA → Propionyl-CoA + Chenodeoxyglycocholoyl-CoA  (cytosol)
   Genes: DS996842_1_126 or DS996842_1_127

21. 3-ketoacyl-CoA thiolase, EC 2.3.1.16, 2.3.1.9
   CoA + 3-Oxostearoyl-CoA → H+ + Acetyl-CoA + Palmitoyl-CoA  (cytosol)
   Genes: DS996842_1_126 or DS996842_1_127

Subsystem: 4-oxopentanoate degradation